dTDP-rhamnose synthesis in Salmonella enterica subsp. enterica serovar Typhimurium str. LT2
Subsystem of Salmonella_typhimurium_LT2_SEED_model (yw595/SEED), a genome-scale metabolic model of Salmonella enterica subsp. enterica serovar Typhimurium str. LT2. It holds 4 reactions and 5 genes.

1. dTTP:alpha-D-glucose-1-phosphate thymidylyltransferase (rxn01675), EC 2.7.7.33
   Glucose-1-phosphate + TTP <=> PPi + dTDPglucose  (cytosol)
   Genes: peg.2020

2. dTDPglucose 4,6-hydro-lyase (rxn01997), EC 4.2.1.46
   dTDPglucose => H2O + dTDP-4-oxo-6-deoxy-D-glucose  (cytosol)
   Genes: (peg.2022) or (peg.3786)

3. dTDP-4-dehydro-6-deoxy-D-glucose 3,5-epimerase (rxn02000), EC 5.1.3.13
   dTDP-4-oxo-6-deoxy-D-glucose <=> dTDP-4-oxo-L-rhamnose  (cytosol)
   Genes: peg.2019

4. dTDP-6-deoxy-L-mannose:NADP+ 4-oxidoreductase (rxn02003), EC 1.1.1.133
   NADP + dTDP-rhamnose <=> NADPH + H+ + dTDP-4-oxo-L-rhamnose  (cytosol)
   Genes: peg.2021

Genes: peg.2020, peg.2022, peg.3786, peg.2019, peg.2021